Pathway: Phenylalanine, tyrosine and tryptophan biosynthesis - Vibrio sp. NTOU-M3
KEGG pathway vio00400
Organism: Vibrio sp. NTOU-M3 (Prokaryotes > Bacteria > other Gammaproteobacteria > Vibrio)
Projected from a reference pathway through KEGG orthologs, so not all of it need apply to this organism.
Only part of this genome's gene assignments is listed here.
Class: Metabolism > Amino acid metabolism

## Shikimate pathway, phosphoenolpyruvate + erythrose-4P => chorismate (module M00022, complete in this genome)
Step 1: Phosphoenolpyruvate + D-Erythrose 4-phosphate => 2-Dehydro-3-deoxy-D-arabino-heptonate 7-phosphate. Phosphoenolpyruvate + D-Erythrose 4-phosphate + H2O <=> 2-Dehydro-3-deoxy-D-arabino-heptonate 7-phosphate + Orthophosphate (R01826, EC 2.5.1.54). Catalysed by 3-deoxy-7-phosphoheptulonate synthase: AB2S62_02880, AB2S62_07805, AB2S62_15330, aroG (AB2S62_16565).
Step 2: 2-Dehydro-3-deoxy-D-arabino-heptonate 7-phosphate => 3-Dehydroquinate. 2-Dehydro-3-deoxy-D-arabino-heptonate 7-phosphate <=> 3-Dehydroquinate + Orthophosphate (R03083, EC 4.2.3.4). Catalysed by 3-dehydroquinate synthase: aroB (AB2S62_01095).
Step 3: 3-Dehydroquinate <=> 3-Dehydroshikimate. 3-Dehydroquinate <=> 3-Dehydroshikimate + H2O (R03084, EC 4.2.1.10). Catalysed by 3-dehydroquinate dehydratase II: aroQ (AB2S62_13485).
Step 4: 3-Dehydroshikimate <=> Shikimate. Shikimate + NADP+ <=> 3-Dehydroshikimate + NADPH + H+ (R02413, EC 1.1.1.25). Catalysed by shikimate dehydrogenase: aroE (AB2S62_14935).
Step 5: Shikimate => Shikimate 3-phosphate. ATP + Shikimate <=> ADP + Shikimate 3-phosphate (R02412, EC 2.7.1.71). Catalysed by shikimate kinase: aroK (AB2S62_01090).
Step 6: Shikimate 3-phosphate <=> 5-O-(1-Carboxyvinyl)-3-phosphoshikimate. Phosphoenolpyruvate + Shikimate 3-phosphate <=> Orthophosphate + 5-O-(1-Carboxyvinyl)-3-phosphoshikimate (R03460, EC 2.5.1.19). Catalysed by 3-phosphoshikimate 1-carboxyvinyltransferase: aroA (AB2S62_04980).
Step 7: 5-O-(1-Carboxyvinyl)-3-phosphoshikimate => Chorismate. 5-O-(1-Carboxyvinyl)-3-phosphoshikimate <=> Chorismate + Orthophosphate (R01714, EC 4.2.3.5). Catalysed by chorismate synthase: aroC (AB2S62_10100).

## Tryptophan biosynthesis, chorismate => tryptophan (module M00023, complete in this genome)
Step 1: Chorismate => Anthranilate. Chorismate + Ammonia <=> Anthranilate + Pyruvate + H2O (R00985, EC 4.1.3.27). Catalysed by anthranilate synthase component I: AB2S62_08965; anthranilate synthase component II: AB2S62_08970. Alternatively: Chorismate + L-Glutamine <=> Anthranilate + Pyruvate + L-Glutamate (R00986, EC 4.1.3.27). Catalysed by anthranilate synthase component I: AB2S62_08965; anthranilate synthase component II: AB2S62_08970.
Step 2: Anthranilate <=> N-(5-Phospho-D-ribosyl)anthranilate. N-(5-Phospho-D-ribosyl)anthranilate + Diphosphate <=> Anthranilate + 5-Phospho-alpha-D-ribose 1-diphosphate (R01073, EC 2.4.2.18). Catalysed by anthranilate phosphoribosyltransferase: trpD (AB2S62_08975).
Step 3: N-(5-Phospho-D-ribosyl)anthranilate <=> 1-(2-Carboxyphenylamino)-1-deoxy-D-ribulose 5-phosphate (R03509, EC 5.3.1.24). Catalysed by indole-3-glycerol phosphate synthase / phosphoribosylanthranilate isomerase: trpCF (AB2S62_08980).
Step 4: 1-(2-Carboxyphenylamino)-1-deoxy-D-ribulose 5-phosphate <=> Indoleglycerol phosphate. 1-(2-Carboxyphenylamino)-1-deoxy-D-ribulose 5-phosphate <=> Indoleglycerol phosphate + CO2 + H2O (R03508, EC 4.1.1.48). Catalysed by indole-3-glycerol phosphate synthase / phosphoribosylanthranilate isomerase: trpCF.
Step 5: Indoleglycerol phosphate <=> L-Tryptophan. L-Serine + Indoleglycerol phosphate <=> L-Tryptophan + D-Glyceraldehyde 3-phosphate + H2O (R02722, EC 4.2.1.20). Catalysed by tryptophan synthase alpha chain: trpA (AB2S62_08990); tryptophan synthase beta chain: trpB (AB2S62_08985).

## Phenylalanine biosynthesis, chorismate => phenylpyruvate => phenylalanine (module M00024, complete in this genome)
Step 1: Chorismate <=> Prephenate (R01715, EC 5.4.99.5). Catalysed by chorismate mutase: AB2S62_07165; chorismate mutase / prephenate dehydratase: pheA (AB2S62_02930); chorismate mutase / prephenate dehydrogenase: tyrA (AB2S62_02885).
Step 2: Prephenate => Phenylpyruvate. Prephenate <=> Phenylpyruvate + H2O + CO2 (R01373, EC 4.2.1.51, 4.2.1.91). Catalysed by cyclohexadienyl dehydratase: AB2S62_14585; chorismate mutase / prephenate dehydratase: pheA.
Step 3: Phenylpyruvate <=> L-Phenylalanine. L-Phenylalanine + 2-Oxoglutarate <=> Phenylpyruvate + L-Glutamate (R00694, EC 2.6.1.1, 2.6.1.57, 2.6.1.9). Catalysed by aspartate aminotransferase: AB2S62_21880; histidinol-phosphate aminotransferase: hisC (AB2S62_05535); aromatic-amino-acid transaminase: AB2S62_08870.

## Tyrosine biosynthesis, chorismate => HPP => tyrosine (module M00025, complete in this genome)
Step 1: Chorismate <=> Prephenate. Reaction R01715 (AB2S62_07165, pheA, tyrA), as in step 1 of module M00024.
Step 2: Prephenate <=> 3-(4-Hydroxyphenyl)pyruvate. Prephenate + NAD+ <=> 3-(4-Hydroxyphenyl)pyruvate + CO2 + NADH + H+ (R01728, EC 1.3.1.12). Catalysed by chorismate mutase / prephenate dehydrogenase: tyrA.
Step 3: 3-(4-Hydroxyphenyl)pyruvate <=> L-Tyrosine. L-Tyrosine + 2-Oxoglutarate <=> 3-(4-Hydroxyphenyl)pyruvate + L-Glutamate (R00734, EC 2.6.1.1, 2.6.1.57, 2.6.1.9). Catalysed by aspartate aminotransferase: AB2S62_21880; histidinol-phosphate aminotransferase: hisC; aromatic-amino-acid transaminase: AB2S62_08870.

## Further reactions
  Prephenate => L-Arogenate. Oxaloacetate + L-Arogenate <=> L-Aspartate + Prephenate (R01731, EC 2.6.1.57). Catalysed by aromatic-amino-acid transaminase: AB2S62_08870.
  L-Arogenate => L-Phenylalanine. L-Arogenate <=> L-Phenylalanine + H2O + CO2 (R00691, EC 4.2.1.51, 4.2.1.91). Catalysed by cyclohexadienyl dehydratase: AB2S62_14585; chorismate mutase / prephenate dehydratase: pheA.
  Indoleglycerol phosphate <=> Indole. Indoleglycerol phosphate <=> Indole + D-Glyceraldehyde 3-phosphate (R02340, EC 4.2.1.20). Catalysed by tryptophan synthase alpha chain: trpA; tryptophan synthase beta chain: trpB.
  Indole => L-Tryptophan. L-Serine + Indole <=> L-Tryptophan + H2O (R00674, EC 4.2.1.20). Catalysed by tryptophan synthase alpha chain: trpA; tryptophan synthase beta chain: trpB.
  L-Phenylalanine => L-Tyrosine. Tetrahydrobiopterin + L-Phenylalanine + Oxygen <=> Dihydrobiopterin + L-Tyrosine + H2O (R01795, EC 1.14.16.1). Catalysed by phenylalanine-4-hydroxylase: phhA (AB2S62_20880).

## Modules complete in this genome
  Shikimate pathway, phosphoenolpyruvate + erythrose-4P => chorismate (M00022)
  Tryptophan biosynthesis, chorismate => tryptophan (M00023)
  Phenylalanine biosynthesis, chorismate => phenylpyruvate => phenylalanine (M00024)
  Tyrosine biosynthesis, chorismate => HPP => tyrosine (M00025)
